Butanoate metabolism in Mycoplasma gallisepticum (strain R(high / passage 156))
Subsystem of Path2Models BMID000000142520, a genome-scale metabolic model of Mycoplasma gallisepticum (strain R(high / passage 156)). It holds 2 reactions and 4 genes.
The model assigns no subsystems; reactions are grouped by the KEGG pathway of their KEGG reaction, so a group may be only a fragment of its pathway. Arrows are two-way because the pipeline did not curate directions.

reaction | equation | compartment | EC | gene rule | PMID
Acetyl-CoA:formate C-acetyltransferase | CoA + pyruvate <=> acetyl-CoA(4-) + formate | intracellular | 1.97.1.4, 2.3.1.54 | MGAH_0161 or MGAH_0162 or MGAH_0164 or MGAH_0165 | -
pyruvate:ferredoxin 2-oxidoreductase (CoA-acetylating) | H(+) + CO(2) + reduced ferredoxin + acetyl-CoA(4-) <=> CoA + oxidized ferredoxin + pyruvate | intracellular | 1.2.7.-, 1.2.7.1 | MGAH_0161 or MGAH_0162 or MGAH_0164 or MGAH_0165 | -